AGORA2 Klebsiella pneumoniae subsp pneumoniae KPNIH19: Biotin metabolism
Organism: Klebsiella pneumoniae subsp pneumoniae KPNIH19
19 reactions and 16 genes.
Reactions are grouped by the subsystem they have in other AGORA2 strains.

reaction | equation | compartment | EC | gene rule | PMID
AOXSr: 8-amino-7-oxononanoate synthase | L-alanine + H+ + Pimeloyl-CoA <=> 8-Amino-7-oxononanoate + CO2 + CoA | cytoplasm | 2.3.1.47 | - | -
AMAOTr: adenosylmethionine-8-amino-7-oxononanoate transaminase | 8-Amino-7-oxononanoate + S-Adenosyl-L-methionine <=> S-Adenosyl-4-methylthio-2-oxobutanoate + 7,8-Diaminononanoate | cytoplasm | 2.6.1.62 | 1128953.3.3616.peg or 1128953.3.5446.peg | -
DBTS: dethiobiotin synthase | ATP + CO2 + 7,8-Diaminononanoate => ADP + Dethiobiotin + 3 H+ + phosphate | cytoplasm | 6.3.3.3 | 1128953.3.5130.peg | -
BTS4: Biotin synthase | S-Adenosyl-L-methionine + Dethiobiotin + Sulfur => Biotin + 5-Deoxyadenosine + H+ + L-methionine | cytoplasm | 2.8.1.6 | 1128953.3.3615.peg | -
BAAH: Biotin-amide amidohydrolase | Biotin amide + H2O <=> Biotin + Ammonium | cytoplasm | - | KPNIH19_RS08795 or KPNIH19_RS13875 or WP_002883011.1 | -
BSORx: Biotin sulfoxide reductase | d-biotin d-sulfoxide + H+ + NADH => Biotin + H2O + NAD+ | cytoplasm | 1.-.-.- | KPNIH19_RS22435 or WP_004151652.1 or KPNIH19_RS03285 or WP_004152428.1 | -
BSORy: Biotin sulfoxide reductase | d-biotin d-sulfoxide + H+ + NADPH => Biotin + H2O + NADP+ | cytoplasm | 1.-.-.- | WP_004151652.1 or KPNIH19_RS22435 or KPNIH19_RS03285 or WP_004152428.1 | -
BTNCLi: biotin-carboxyl-carrier-protein:carbon-dioxide ligase (ADP-forming) | Holocarboxylase (biotin covalent bound to Lys residue of apoC) + ATP + Bicarbonate => ADP + Carboxybiotin-carboxyl-carrier protein + H+ + phosphate | cytoplasm | - | (KPNIH19_RS16335 and KPNIH19_RS00905 and KPNIH19_RS16330 and unknown gene) or WP_004143002.1 | -
BTND1: Biotinidase (Biotin) | Biocytin + H2O => Biotin + L-lysine | cytoplasm | 3.5.1.12 | KPNIH19_RS13875 or KPNIH19_RS08795 or WP_002883011.1 | -
MALCOAMT: Malonyl-CoA methyltransferase BioC | S-Adenosyl-L-methionine + Malonyl-CoA => S-Adenosyl-L-homocysteine + Malonyl-CoA methyl ester | cytoplasm | 2.1.1.197 | - | -
MALCOACD: Malonyl-CoA condensation catalyzed by FabH | H+ + Malonyl-[acyl-carrier protein] + Malonyl-CoA methyl ester => 3-ketoglutaryl-ACP methyl ester + CO2 + CoA | cytoplasm | - | - | -
3OAACPR1: 3-ketoacyl-ACP-reductase (FabG) | 3-ketoglutaryl-ACP methyl ester + H+ + NADPH => 3-hydroxyglutaryl-ACP methyl ester + NADP+ | cytoplasm | - | - | -
3HACPR1: 3-hydroxyacyl-ACP-dehydratase (FabZ) | 3-hydroxyglutaryl-ACP methyl ester => Enoylglutaryl-ACP methyl ester + H2O | cytoplasm | - | - | -
EACPR1: Enoyl-ACP-reductase (FabI) | Enoylglutaryl-ACP methyl ester + H+ + NADPH => Glutaryl-ACP methyl ester + NADP+ | cytoplasm | - | - | -
GACPCD: Glutaryl-ACP condensation catalyzed by FabB or FabF | Glutaryl-ACP methyl ester + H+ + Malonyl-[acyl-carrier protein] => 3-ketopimeloyl-ACP methyl ester + acyl carrier protein + CO2 | cytoplasm | - | - | -
3OAACPR2: 3-ketoacyl-ACP-reductase (FabG) | 3-ketopimeloyl-ACP methyl ester + H+ + NADPH => 3-hydroxypimeloyl-ACP methyl ester + NADP+ | cytoplasm | - | - | -
3HACPR2: 3-hydroxyacyl-ACP-dehydratase (FabZ) | 3-hydroxypimeloyl-ACP methyl ester => Enoylpimeloyl-ACP methyl ester + H2O | cytoplasm | - | - | -
EACPR2: Enoyl-ACP-reductase (FabI) | Enoylpimeloyl-ACP methyl ester + H+ + NADPH => NADP+ + Pimeloyl-ACP methyl ester | cytoplasm | - | - | -
PMACPME: Cleavage of ester from pimeloyl-ACP methyl ester (BioH) | H2O + Pimeloyl-ACP methyl ester => H+ + methanol + Pimeloyl-ACP | cytoplasm | 3.1.1.85 | 1128953.3.1105_4.peg | -